One subsystem of SRR9222129.asm1 (Gibbons-Lab/2021_microbiome_course_data), a genome-scale metabolic model of an organism or community that the file does not name: 3 reactions and 2 genes.
The model file names no subsystems; reactions are grouped by the subsystem or pathway that their identifiers have in BiGG, VMH, KEGG or MetaCyc, so a group may be only a fragment of its pathway.

1. D sorbitol transport in via proton symport
   H+ [extracellular space] + D-Sorbitol [extracellular space] → H+ [cytosol] + D-Sorbitol [cytosol]

2. XANt3
   Uracil [extracellular space] + Xanthine [extracellular space] → Uracil [cytosol] + Xanthine [cytosol]
   Genes: k141_74_33

3. Major Facilitator(MFS) TCDB:2.A.1.14.6
   Sodium [extracellular space] + Phosphate [extracellular space] → Sodium [cytosol] + Phosphate [cytosol]
   Genes: k141_29_127

Subsystem: Secondary transporters